Glycerophospholipid metabolism in an organism or community that the file does not name
Subsystem of SRR9206245.asm1 (Gibbons-Lab/2021_microbiome_course_data), a genome-scale metabolic model of an organism or community that the file does not name. It holds 107 reactions and 18 genes.
The model file names no subsystems; reactions are grouped by the subsystem or pathway that their identifiers have in BiGG, VMH, KEGG or MetaCyc, so a group may be only a fragment of its pathway.

- 2-Acyl-sn-glycero-3-phosphoethanolamine (n-C14:0) + ATP + Tetradecanoate (n-C14:0) => AMP + Phosphatidylethanolamine (ditetradecanoyl, n-C14:0) + Diphosphate in the cytosol. 2-acyl-glycerophospho-ethanolamine acyltransferase (n-C14:0), encoded by k141_24_6 or k141_78_283 or k141_79_171.
- 2-Acyl-sn-glycero-3-phosphoethanolamine (n-C16:0) + ATP + Hexadecanoate (n-C16:0) => AMP + Phosphatidylethanolamine (dihexadecanoyl, n-C16:0) + Diphosphate in the cytosol. 2-acyl-glycerophospho-ethanolamine acyltransferase (n-C16:0) (EC 2.3.1.40), encoded by k141_24_6 or k141_78_283 or k141_79_171.
- 2-Acyl-sn-glycero-3-phosphoethanolamine (n-C18:0) + ATP + Octadecanoate (n-C18:0) => AMP + Phosphatidylethanolamine (dioctadecanoyl, n-C18:0) + Diphosphate in the cytosol. 2-acyl-glycerophospho-ethanolamine acyltransferase (n-C18:0) (EC 2.3.1.40), encoded by k141_24_6 or k141_78_283 or k141_79_171.
- 2-Acyl-sn-glycero-3-phosphoethanolamine (n-C18:1) + ATP + Octadecenoate (n-C18:1) => AMP + Phosphatidylethanolamine (dioctadec-11-enoyl, n-C18:1) + Diphosphate in the cytosol. 2-acyl-glycerophospho-ethanolamine acyltransferase (n-C18:1), encoded by k141_24_6 or k141_78_283 or k141_79_171.
- 2-Acyl-sn-glycero-3-phosphoglycerol (n-C16:0) + ATP + Hexadecanoate (n-C16:0) => AMP + Phosphatidylglycerol (dihexadecanoyl, n-C16:0) + Diphosphate in the cytosol. 2-acyl-glycerophospho-glycerol acyltransferase (n-C16:0), encoded by k141_24_6 or k141_78_283 or k141_79_171.
- 2 Phosphatidylglycerol (dihexadecanoyl, n-C16:0) <=> Cardiolipin (tetrahexadecanoyl, n-C16:0) + Glycerol in the cytosol. Cardiolipin synthase (n-C16:0), encoded by k141_33_148.
- CDP-1,2-dihexadecanoylglycerol + Phosphatidylglycerol (dihexadecanoyl, n-C16:0) <=> Cardiolipin (tetrahexadecanoyl, n-C16:0) + CMP + H+ in the cytosol. CLS, no gene assigned.
- 2-Acyl-sn-glycero-3-phosphoglycerol (n-C18:1) + ATP + Octadecenoate (n-C18:1) => AMP + Phosphatidylglycerol (dioctadec-11-enoyl, n-C18:1) + Diphosphate in the cytosol. 2-acyl-glycerophospho-glycerol acyltransferase (n-C18:1), encoded by k141_24_6 or k141_78_283 or k141_79_171.
- Dodecanoyl-ACP (n-C12:0ACP) + H+ + Phosphate => Acyl carrier protein + Dodecanoly-phosphate (n-C12:0) in the cytosol. Acyl-(acyl carrier protein):phosphate acyltransferase (C12:0), encoded by k141_98_439.
- Dodecanoly-phosphate (n-C12:0) + Glycerol 3-phosphate => 1-dodecanoyl-sn-glycerol 3-phosphate + H+ + Phosphate in the cytosol. Acyl-phosphate:glycerol-3-phosphate acyltransferase (C12:0), no gene assigned.
- 1-dodecanoyl-sn-glycerol 3-phosphate + Dodecanoyl-ACP (n-C12:0ACP) => Acyl carrier protein + 1,2-didodecanoyl-sn-glycerol 3-phosphate in the cytosol. 1-tetradecanoyl-sn-glycerol 3-phosphate O-acyltransferase (n-C12:0) (EC 2.3.1.51), encoded by k141_10_56.
- CTP + H+ + 1,2-didodecanoyl-sn-glycerol 3-phosphate => CDP-1,2-didodecanoylglycerol + Diphosphate in the cytosol. CDP-diacylglycerol synthetase (n-C12:0) (EC 2.7.7.41), encoded by k141_22_32 or k141_33_121.
- CDP-1,2-didodecanoylglycerol + Glycerol 3-phosphate => CMP + H+ + Phosphatidylglycerophosphate (didodecanoyl, n-C12:0) in the cytosol. Phosphatidylglycerol synthase (n-C12:0) (EC 2.7.8.5), no gene assigned.
- H2O + Phosphatidylglycerophosphate (didodecanoyl, n-C12:0) => Phosphatidylglycerol (didodecanoyl, n-C12:0) + Phosphate in the cytosol. Phosphatidylglycerol phosphate phosphatase (n-C14:0) (EC 3.1.3.27), encoded by k141_15_38.
- CDP-1,2-didodecanoylglycerol + L-Serine => CMP + H+ + Phosphatidylserine (didodecanoyl, n-C12:0) in the cytosol. Phosphatidylserine syntase (n-C12:0) (EC 2.7.8.8), encoded by k141_79_107.
- H+ + Phosphatidylserine (didodecanoyl, n-C12:0) => CO2 + Phosphatidylethanolamine (didodecanoyl, n-C12:0) in the cytosol. Phosphatidylserine decarboxylase (n-C12:0) (EC 4.1.1.65), encoded by k141_79_108.
- H+ + Phosphate + Cis-tetradec-7-enoyl-[acyl-carrier protein] (n-C14:1) => Acyl carrier protein + Tetradecanoyl-phosphate (n-C14:1) in the cytosol. Acyl-(acyl carrier protein):phosphate acyltransferase (C14:1), encoded by k141_98_439.
- H2O + Tetradecanoyl-phosphate (n-C14:1) => 2 H+ + Phosphate + Tetradecenoate (n-C14:1) in the cytosol. Acylphosphatase (C14:1), no gene assigned.
- 2-Acyl-sn-glycero-3-phosphoethanolamine (n-C14:1) + ATP + Tetradecenoate (n-C14:1) => AMP + Phosphatidylethanolamine (ditetradec-7-enoyl, n-C14:1) + Diphosphate in the cytosol. 2-acyl-glycerophospho-ethanolamine acyltransferase (n-C14:1), encoded by k141_24_6 or k141_78_283 or k141_79_171.
- 2-Acyl-sn-glycero-3-phosphoglycerol (n-C14:1) + ATP + Tetradecenoate (n-C14:1) => AMP + Phosphatidylglycerol (ditetradec-7-enoyl, n-C14:1) + Diphosphate in the cytosol. 2-acyl-glycerophospho-glycerol acyltransferase (n-C14:1), encoded by k141_24_6 or k141_78_283 or k141_79_171.
- H+ + Cis-hexadec-9-enoyl-[acyl-carrier protein] (n-C16:1) + Phosphate => Acyl carrier protein + Hexadecanoyl-phosphate (n-C16:1) in the cytosol. Acyl-(acyl carrier protein):phosphate acyltransferase (C16:1), encoded by k141_98_439.
- H2O + Hexadecanoyl-phosphate (n-C16:1) => 2 H+ + Hexadecenoate (n-C16:1) + Phosphate in the cytosol. Acylphosphatase (C16:1), no gene assigned.
- 2-Acyl-sn-glycero-3-phosphoethanolamine (n-C16:1) + ATP + Hexadecenoate (n-C16:1) => AMP + Phosphatidylethanolamine (dihexadec-9enoyl, n-C16:1) + Diphosphate in the cytosol. 2-acyl-glycerophospho-ethanolamine acyltransferase (n-C16:1), encoded by k141_24_6 or k141_78_283 or k141_79_171.
- 2-Acyl-sn-glycero-3-phosphoglycerol (n-C16:1) + ATP + Hexadecenoate (n-C16:1) => AMP + Phosphatidylglycerol (dihexadec-9-enoyl, n-C16:1) + Diphosphate in the cytosol. 2-acyl-glycerophospho-glycerol acyltransferase (n-C16:1), encoded by k141_24_6 or k141_78_283 or k141_79_171.
- 1,2-Diacyl-sn-glycerol (didodecanoyl, n-C12:0) + ATP => ADP + H+ + 1,2-didodecanoyl-sn-glycerol 3-phosphate in the cytosol. Diacylglycerol kinase (n-C12:0), no gene assigned.
- 1,2-Diacyl-sn-glycerol (ditetradecanoyl, n-C14:0) + ATP => ADP + H+ + 1,2-ditetradecanoyl-sn-glycerol 3-phosphate in the cytosol. Diacylglycerol kinase (n-C14:0), no gene assigned.
- CTP + H+ + 1,2-ditetradecanoyl-sn-glycerol 3-phosphate => CDP-1,2-ditetradecanoylglycerol + Diphosphate in the cytosol. CDP-diacylglycerol synthetase (n-C14:0) (EC 2.7.7.41), encoded by k141_22_32 or k141_33_121.
- CDP-1,2-ditetradecanoylglycerol + Glycerol 3-phosphate => CMP + H+ + Phosphatidylglycerophosphate (ditetradecanoyl, n-C14:0) in the cytosol. Phosphatidylglycerol synthase (n-C14:0), no gene assigned.
- H2O + Phosphatidylglycerophosphate (ditetradecanoyl, n-C14:0) => Phosphatidylglycerol (ditetradecanoyl, n-C14:0) + Phosphate in the cytosol. Phosphatidylglycerol phosphate phosphatase (n-C14:0), encoded by k141_15_38.
- 1,2-Diacyl-sn-glycerol (ditetradec-7-enoyl, n-C14:1) + ATP => ADP + H+ + 1,2-ditetradec-7-enoyl-sn-glycerol 3-phosphate in the cytosol. Diacylglycerol kinase (n-C14:1), no gene assigned.
- CTP + H+ + 1,2-ditetradec-7-enoyl-sn-glycerol 3-phosphate => CDP-1,2-ditetradec-7-enoylglycerol + Diphosphate in the cytosol. CDP-diacylglycerol synthetase (n-C14:1) (EC 2.7.7.41), encoded by k141_22_32 or k141_33_121.
- CDP-1,2-ditetradec-7-enoylglycerol + Glycerol 3-phosphate => CMP + H+ + Phosphatidylglycerophosphate (ditetradec-7-enoyl, n-C14:1) in the cytosol. Phosphatidylglycerol synthase (n-C14:1), no gene assigned.
- H2O + Phosphatidylglycerophosphate (ditetradec-7-enoyl, n-C14:1) => Phosphatidylglycerol (ditetradec-7-enoyl, n-C14:1) + Phosphate in the cytosol. Phosphatidylglycerol phosphate phosphatase (n-C14:1), encoded by k141_15_38.
- CDP-1,2-ditetradec-7-enoylglycerol + L-Serine => CMP + H+ + Phosphatidylserine (ditetradec-7-enoyl, n-C14:1) in the cytosol. Phosphatidylserine syntase (n-C14:1), encoded by k141_79_107.
- H+ + Phosphatidylserine (ditetradec-7-enoyl, n-C14:1) => CO2 + Phosphatidylethanolamine (ditetradec-7-enoyl, n-C14:1) in the cytosol. Phosphatidylserine decarboxylase (n-C14:1), encoded by k141_79_108.
- 1,2-Diacyl-sn-glycerol (dihexadecanoyl, n-C16:0) + ATP => ADP + H+ + 1,2-dihexadecanoyl-sn-glycerol 3-phosphate in the cytosol. Diacylglycerol kinase (n-C16:0) (EC 2.7.1.107), no gene assigned.
- CTP + H+ + 1,2-dihexadecanoyl-sn-glycerol 3-phosphate => CDP-1,2-dihexadecanoylglycerol + Diphosphate in the cytosol. CDP-diacylglycerol synthetase (n-C16:0) (EC 2.7.7.41), encoded by k141_22_32 or k141_33_121.
- CDP-1,2-dihexadecanoylglycerol + Glycerol 3-phosphate => CMP + H+ + Phosphatidylglycerophosphate (dihexadecanoyl, n-C16:0) in the cytosol. Phosphatidylglycerol synthase (n-C16:0) (EC 2.7.8.5), encoded by k141_15_36.
- H2O + Phosphatidylglycerophosphate (dihexadecanoyl, n-C16:0) => Phosphatidylglycerol (dihexadecanoyl, n-C16:0) + Phosphate in the cytosol. Phosphatidylglycerol phosphate phosphatase (n-C16:0) (EC 3.1.3.27), encoded by k141_15_38.
- 1,2-Diacyl-sn-glycerol (dihexadec-9-enoyl, n-C16:1) + ATP => ADP + H+ + 1,2-dihexadec-9-enoyl-sn-glycerol 3-phosphate in the cytosol. Diacylglycerol kinase (n-C16:1), no gene assigned.
- CTP + H+ + 1,2-dihexadec-9-enoyl-sn-glycerol 3-phosphate => CDP-1,2-dihexadec-9-enoylglycerol + Diphosphate in the cytosol. CDP-diacylglycerol synthetase (n-C16:1) (EC 2.7.7.41), encoded by k141_22_32 or k141_33_121.
- CDP-1,2-dihexadec-9-enoylglycerol + Glycerol 3-phosphate => CMP + H+ + Phosphatidylglycerophosphate (dihexadec-9-enoyl, n-C16:1) in the cytosol. Phosphatidylglycerol synthase (n-C16:1) (EC 2.7.8.5), no gene assigned.
- H2O + Phosphatidylglycerophosphate (dihexadec-9-enoyl, n-C16:1) => Phosphatidylglycerol (dihexadec-9-enoyl, n-C16:1) + Phosphate in the cytosol. Phosphatidylglycerol phosphate phosphatase (n-C16:1) (EC 3.1.3.27), encoded by k141_15_38.
- CDP-1,2-dihexadec-9-enoylglycerol + L-Serine => CMP + H+ + Phosphatidylserine (dihexadec-9-enoyl, n-C16:1) in the cytosol. Phosphatidylserine syntase (n-C16:1) (EC 2.7.8.8), encoded by k141_79_107.
- H+ + Phosphatidylserine (dihexadec-9-enoyl, n-C16:1) => CO2 + Phosphatidylethanolamine (dihexadec-9enoyl, n-C16:1) in the cytosol. Phosphatidylserine decarboxylase (n-C16:1) (EC 4.1.1.65), encoded by k141_79_108.
- 1,2-Diacyl-sn-glycerol (dioctadecanoyl, n-C18:0) + ATP => ADP + H+ + 1,2-dioctadecanoyl-sn-glycerol 3-phosphate in the cytosol. Diacylglycerol kinase (n-C18:0), no gene assigned.
- CTP + H+ + 1,2-dioctadecanoyl-sn-glycerol 3-phosphate => CDP-1,2-dioctadecanoylglycerol + Diphosphate in the cytosol. CDP-diacylglycerol synthetase (n-C18:0) (EC 2.7.7.41), encoded by k141_22_32 or k141_33_121.
- CDP-1,2-dioctadecanoylglycerol + Glycerol 3-phosphate => CMP + H+ + Phosphatidylglycerophosphate (dioctadecanoyl, n-C18:0) in the cytosol. Phosphatidylglycerol synthase (n-C18:0) (EC 2.7.8.5), no gene assigned.
- H2O + Phosphatidylglycerophosphate (dioctadecanoyl, n-C18:0) => Phosphatidylglycerol (dioctadecanoyl, n-C18:0) + Phosphate in the cytosol. Phosphatidylglycerol phosphate phosphatase (n-C18:0) (EC 3.1.3.27), encoded by k141_15_38.
- 1,2-Diacyl-sn-glycerol (dioctadec-11-enoyl, n-C18:1) + ATP => ADP + H+ + 1,2-dioctadec-11-enoyl-sn-glycerol 3-phosphate in the cytosol. Diacylglycerol kinase (n-C18:1), no gene assigned.
- CTP + H+ + 1,2-dioctadec-11-enoyl-sn-glycerol 3-phosphate => CDP-1,2-dioctadec-11-enoylglycerol + Diphosphate in the cytosol. CDP-diacylglycerol synthetase (n-C18:1) (EC 2.7.7.41), encoded by k141_22_32 or k141_33_121.
- CDP-1,2-dioctadec-11-enoylglycerol + Glycerol 3-phosphate => CMP + H+ + Phosphatidylglycerophosphate (dioctadec-11-enoyl, n-C18:1) in the cytosol. Phosphatidylglycerol synthase (n-C18:1) (EC 2.7.8.5), no gene assigned.
- H2O + Phosphatidylglycerophosphate (dioctadec-11-enoyl, n-C18:1) => Phosphatidylglycerol (dioctadec-11-enoyl, n-C18:1) + Phosphate in the cytosol. Phosphatidylglycerol phosphate phosphatase (n-C18:1) (EC 3.1.3.27), encoded by k141_15_38.
- 2-Acyl-sn-glycero-3-phosphoethanolamine (n-C12:0) + H2O => Dodecanoate (n-C12:0) + Sn-Glycero-3-phosphoethanolamine + H+ in the cytosol. Lysophospholipase L2 (2-acylglycerophosphoethanolamine, n-C12:0), no gene assigned.
- 2-Acyl-sn-glycero-3-phosphoethanolamine (n-C12:0) + ATP + Dodecanoate (n-C12:0) => AMP + Phosphatidylethanolamine (didodecanoyl, n-C12:0) + Diphosphate in the cytosol. 2-acyl-glycerophospho-ethanolamine acyltransferase (n-C12:0), encoded by k141_24_6 or k141_78_283 or k141_79_171.
- 2-Acyl-sn-glycero-3-phosphoglycerol (n-C12:0) + ATP + Dodecanoate (n-C12:0) => AMP + Phosphatidylglycerol (didodecanoyl, n-C12:0) + Diphosphate in the cytosol. 2-acyl-glycerophospho-glycerol acyltransferase (n-C12:0), encoded by k141_24_6 or k141_78_283 or k141_79_171.
- Sn-Glycero-3-phosphoethanolamine + H2O => Ethanolamine + Glycerol 3-phosphate + H+ in the cytosol. Glycerophosphodiester phosphodiesterase (Glycerophosphoethanolamine) (EC 3.1.4.2, 3.1.4.46), encoded by k141_10_22 or k141_19_44 or k141_98_248.
- Dodecanoyl-ACP (n-C12:0ACP) + Glycerol 3-phosphate => 1-dodecanoyl-sn-glycerol 3-phosphate + Acyl carrier protein in the cytosol. Glycerol-3-phosphate acyltransferase (C12:0) (EC 2.3.1.15), encoded by k141_98_439.
- Glycerol 3-phosphate + Cis-tetradec-7-enoyl-[acyl-carrier protein] (n-C14:1) => 1-tetradec-7-enoyl-sn-glycerol 3-phosphate + Acyl carrier protein in the cytosol. Glycerol-3-phosphate acyltransferase (C14:1) (EC 2.3.1.15), encoded by k141_98_439.
- 1-tetradec-7-enoyl-sn-glycerol 3-phosphate + Cis-tetradec-7-enoyl-[acyl-carrier protein] (n-C14:1) => Acyl carrier protein + 1,2-ditetradec-7-enoyl-sn-glycerol 3-phosphate in the cytosol. 1-tetradec-7-enoyl-sn-glycerol 3-phosphate O-acyltransferase (n-C14:1) (EC 2.3.1.51), encoded by k141_10_56.
- Glycerol 3-phosphate + Cis-hexadec-9-enoyl-[acyl-carrier protein] (n-C16:1) => 1-hexadec-9-enoyl-sn-glycerol 3-phosphate + Acyl carrier protein in the cytosol. Glycerol-3-phosphate acyltransferase (C16:1) (EC 2.3.1.15), encoded by k141_98_439.
- 1-hexadec-9-enoyl-sn-glycerol 3-phosphate + Cis-hexadec-9-enoyl-[acyl-carrier protein] (n-C16:1) => Acyl carrier protein + 1,2-dihexadec-9-enoyl-sn-glycerol 3-phosphate in the cytosol. 1-hexadec-7-enoyl-sn-glycerol 3-phosphate O-acyltransferase (n-C16:1) (EC 2.3.1.51), encoded by k141_10_56.
- Dihydroxyacetone phosphate + H+ + Nicotinamide adenine dinucleotide - reduced <=> Glycerol 3-phosphate + Nicotinamide adenine dinucleotide in the cytosol. Glycerol 3 phosphate dehydrogenase  NAD (EC 1.1.1.8, 1.1.1.94), encoded by k141_79_283.
- Glycerol 3-phosphate + Menaquinone 7 => Dihydroxyacetone phosphate + Menaquinol 7 in the cytosol. Glycerol 3 phosphate dehydrogenase  menaquinone 7, encoded by k141_98_133.
- 2-Acyl-sn-glycero-3-phosphoethanolamine (n-C14:1) + H2O => Sn-Glycero-3-phosphoethanolamine + H+ + Tetradecenoate (n-C14:1) in the cytosol. Lysophospholipase L2 (2-acylglycerophosphoethanolamine, n-C14:1), no gene assigned.
- 2-Acyl-sn-glycero-3-phosphoethanolamine (n-C16:1) + H2O => Sn-Glycero-3-phosphoethanolamine + H+ + Hexadecenoate (n-C16:1) in the cytosol. Lysophospholipase L2 (2-acylglycerophosphoethanolamine, n-C16:1), no gene assigned.
- 2-Acyl-sn-glycero-3-phosphoglycerol (n-C12:0) + H2O => Dodecanoate (n-C12:0) + Glycerophosphoglycerol + H+ in the cytosol. Lysophospholipase L2 (2-acylglycerophosphoglycerol, n-C12:0), no gene assigned.
- Glycerophosphoglycerol + H2O => Glycerol 3-phosphate + Glycerol + H+ in the cytosol. Glycerophosphodiester phosphodiesterase (Glycerophosphoglycerol) (EC 3.1.4.46), encoded by k141_19_44 or k141_98_248.
- H2O + Phosphatidylglycerophosphate (didodecanoyl, n-C12:0) => Phosphatidylglycerol (didodecanoyl, n-C12:0) + Phosphate in the periplasm. Phosphatidylglycerol phosphate phosphatase (periplasm, n-C14:0) (EC 3.1.3.27), encoded by k141_15_38.
- 2 Phosphatidylglycerol (didodecanoyl, n-C12:0) <=> Cardiolipin (tetradodecanoyl, n-C12:0) + Glycerol in the periplasm. Cardiolipin synthase (periplasmic, n-C12:0), encoded by k141_33_148 or k141_44_104.
- Cardiolipin (tetradodecanoyl, n-C12:0) + H2O => H+ + 1,2-didodecanoyl-sn-glycerol 3-phosphate + Phosphatidylglycerol (didodecanoyl, n-C12:0) in the periplasm. Cardiolipin hydrolase (periplasm, n-C12:0), no gene assigned.
- H2O + 1,2-didodecanoyl-sn-glycerol 3-phosphate => 1,2-Diacyl-sn-glycerol (didodecanoyl, n-C12:0) + Phosphate in the periplasm. Phosphatidate phosphatase (periplasmic, n-C12:0), no gene assigned.
- H2O + Phosphatidylglycerol (didodecanoyl, n-C12:0) => 2-Acyl-sn-glycero-3-phosphoglycerol (n-C12:0) + Dodecanoate (n-C12:0) + H+ in the periplasm. Phospholipase A1 (phosphatidylglycerol, n-C12:0) (periplasm), no gene assigned.
- 2 Phosphatidylglycerol (ditetradecanoyl, n-C14:0) <=> Cardiolipin (tetratetradecanoyl, n-C14:0) + Glycerol in the periplasm. Cardiolipin synthase (periplasmic, n-C14:0), encoded by k141_33_148 or k141_44_104.
- Cardiolipin (tetratetradecanoyl, n-C14:0) + H2O => H+ + 1,2-ditetradecanoyl-sn-glycerol 3-phosphate + Phosphatidylglycerol (ditetradecanoyl, n-C14:0) in the periplasm. Cardiolipin hydrolase (periplasm, n-C14:0), no gene assigned.
- H2O + 1,2-ditetradecanoyl-sn-glycerol 3-phosphate => 1,2-Diacyl-sn-glycerol (ditetradecanoyl, n-C14:0) + Phosphate in the periplasm. Phosphatidate phosphatase (periplasmic, n-C14:0), no gene assigned.
- 2 Phosphatidylglycerol (ditetradec-7-enoyl, n-C14:1) <=> Cardiolipin (tetratetradec-7-enoyl, n-C14:1) + Glycerol in the periplasm. Cardiolipin synthase (periplasmic, n-C14:1), encoded by k141_33_148 or k141_44_104.
- Cardiolipin (tetratetradec-7-enoyl, n-C14:1) + H2O => H+ + 1,2-ditetradec-7-enoyl-sn-glycerol 3-phosphate + Phosphatidylglycerol (ditetradec-7-enoyl, n-C14:1) in the periplasm. Cardiolipin hydrolase (periplasm, n-C14:1), no gene assigned.
- H2O + 1,2-ditetradec-7-enoyl-sn-glycerol 3-phosphate => 1,2-Diacyl-sn-glycerol (ditetradec-7-enoyl, n-C14:1) + Phosphate in the periplasm. Phosphatidate phosphatase (periplasmic, n-C14:1), no gene assigned.
- H2O + Phosphatidylglycerol (ditetradec-7-enoyl, n-C14:1) => 2-Acyl-sn-glycero-3-phosphoglycerol (n-C14:1) + H+ + Tetradecenoate (n-C14:1) in the periplasm. Phospholipase A1 (phosphatidylglycerol, n-C14:1) (periplasm), no gene assigned.
- 2 Phosphatidylglycerol (dihexadecanoyl, n-C16:0) <=> Cardiolipin (tetrahexadecanoyl, n-C16:0) + Glycerol in the periplasm. Cardiolipin synthase (periplasmic, n-C16:0), encoded by k141_33_148 or k141_44_104.
- Cardiolipin (tetrahexadecanoyl, n-C16:0) + H2O => H+ + 1,2-dihexadecanoyl-sn-glycerol 3-phosphate + Phosphatidylglycerol (dihexadecanoyl, n-C16:0) in the periplasm. Cardiolipin hydrolase (periplasm, n-C16:0), no gene assigned.
- H2O + 1,2-dihexadecanoyl-sn-glycerol 3-phosphate => 1,2-Diacyl-sn-glycerol (dihexadecanoyl, n-C16:0) + Phosphate in the periplasm. Phosphatidate phosphatase (periplasmic, n-C16:0) (EC 3.1.3.4), no gene assigned.
- H2O + Phosphatidylglycerol (dihexadecanoyl, n-C16:0) => 2-Acyl-sn-glycero-3-phosphoglycerol (n-C16:0) + H+ + Hexadecanoate (n-C16:0) in the periplasm. Phospholipase A1 (phosphatidylglycerol, n-C16:0) (periplasm), no gene assigned.
- 2 Phosphatidylglycerol (dihexadec-9-enoyl, n-C16:1) <=> Cardiolipin (tetrahexadec-9-enoyl, n-C16:1) + Glycerol in the periplasm. Cardiolipin synthase (periplasmic, n-C16:1), encoded by k141_33_148 or k141_44_104.
- Cardiolipin (tetrahexadec-9-enoyl, n-C16:1) + H2O => H+ + 1,2-dihexadec-9-enoyl-sn-glycerol 3-phosphate + Phosphatidylglycerol (dihexadec-9-enoyl, n-C16:1) in the periplasm. Cardiolipin hydrolase (periplasm, n-C16:1), no gene assigned.
- H2O + 1,2-dihexadec-9-enoyl-sn-glycerol 3-phosphate => 1,2-Diacyl-sn-glycerol (dihexadec-9-enoyl, n-C16:1) + Phosphate in the periplasm. Phosphatidate phosphatase (periplasmic, n-C16:1), no gene assigned.
- H2O + Phosphatidylglycerol (dihexadec-9-enoyl, n-C16:1) => 2-Acyl-sn-glycero-3-phosphoglycerol (n-C16:1) + H+ + Hexadecenoate (n-C16:1) in the periplasm. Phospholipase A1 (phosphatidylglycerol, n-C16:1) (periplasm), no gene assigned.
- 2 Phosphatidylglycerol (dioctadecanoyl, n-C18:0) <=> Cardiolipin (tetraoctadecanoyl, n-C18:0) + Glycerol in the periplasm. Cardiolipin synthase (periplasmic, n-C18:0), encoded by k141_33_148 or k141_44_104.
- Cardiolipin (tetraoctadecanoyl, n-C18:0) + H2O => H+ + 1,2-dioctadecanoyl-sn-glycerol 3-phosphate + Phosphatidylglycerol (dioctadecanoyl, n-C18:0) in the periplasm. Cardiolipin hydrolase (periplasm, n-C18:0), no gene assigned.
- H2O + 1,2-dioctadecanoyl-sn-glycerol 3-phosphate => 1,2-Diacyl-sn-glycerol (dioctadecanoyl, n-C18:0) + Phosphate in the periplasm. Phosphatidate phosphatase (periplasmic, n-C18:0), no gene assigned.
- 2 Phosphatidylglycerol (dioctadec-11-enoyl, n-C18:1) <=> Cardiolipin (tetraoctadec-11-enoyl, n-C18:1) + Glycerol in the periplasm. Cardiolipin synthase (periplasmic, n-C18:1), encoded by k141_33_148 or k141_44_104.
- Cardiolipin (tetraoctadec-11-enoyl, n-C18:1) + H2O => H+ + 1,2-dioctadec-11-enoyl-sn-glycerol 3-phosphate + Phosphatidylglycerol (dioctadec-11-enoyl, n-C18:1) in the periplasm. Cardiolipin hydrolase (periplasm, n-C18:1), no gene assigned.
- H2O + 1,2-dioctadec-11-enoyl-sn-glycerol 3-phosphate => 1,2-Diacyl-sn-glycerol (dioctadec-11-enoyl, n-C18:1) + Phosphate in the periplasm. Phosphatidate phosphatase (periplasmic, n-C18:1), no gene assigned.
- H2O + Phosphatidylglycerol (dioctadec-11-enoyl, n-C18:1) => 2-Acyl-sn-glycero-3-phosphoglycerol (n-C18:1) + H+ + Octadecenoate (n-C18:1) in the periplasm. Phospholipase A1 (phosphatidylglycerol, n-C18:1) (periplasm), no gene assigned.
- H2O + Phosphatidylglycerophosphate (ditetradecanoyl, n-C14:0) => Phosphatidylglycerol (ditetradecanoyl, n-C14:0) + Phosphate in the periplasm. Phosphatidylglycerol phosphate phosphatase (periplasm, n-C14:0), encoded by k141_15_38.
- H2O + Phosphatidylglycerophosphate (ditetradec-7-enoyl, n-C14:1) => Phosphatidylglycerol (ditetradec-7-enoyl, n-C14:1) + Phosphate in the periplasm. Phosphatidylglycerol phosphate phosphatase (periplasm, n-C14:1), encoded by k141_15_38.
- H2O + Phosphatidylglycerophosphate (dihexadecanoyl, n-C16:0) => Phosphatidylglycerol (dihexadecanoyl, n-C16:0) + Phosphate in the periplasm. Phosphatidylglycerol phosphate phosphatase (periplasm, n-C16:0) (EC 3.1.3.27), encoded by k141_15_38.
- H2O + Phosphatidylglycerophosphate (dihexadec-9-enoyl, n-C16:1) => Phosphatidylglycerol (dihexadec-9-enoyl, n-C16:1) + Phosphate in the periplasm. Phosphatidylglycerol phosphate phosphatase (periplasm, n-C16:1) (EC 3.1.3.27), encoded by k141_15_38.
- H2O + Phosphatidylglycerophosphate (dioctadecanoyl, n-C18:0) => Phosphatidylglycerol (dioctadecanoyl, n-C18:0) + Phosphate in the periplasm. Phosphatidylglycerol phosphate phosphatase (periplasm, n-C18:0) (EC 3.1.3.27), encoded by k141_15_38.
- H2O + Phosphatidylglycerophosphate (dioctadec-11-enoyl, n-C18:1) => Phosphatidylglycerol (dioctadec-11-enoyl, n-C18:1) + Phosphate in the periplasm. Phosphatidylglycerol phosphate phosphatase (periplasm, n-C18:1) (EC 3.1.3.27), encoded by k141_15_38.
- H2O + Phosphatidylethanolamine (didodecanoyl, n-C12:0) => 2-Acyl-sn-glycero-3-phosphoethanolamine (n-C12:0) + Dodecanoate (n-C12:0) + H+ in the periplasm. Phospholipase A1 (phosphatidylethanolamine, n-C12:0) (periplasm), no gene assigned.
- H2O + Phosphatidylethanolamine (ditetradecanoyl, n-C14:0) => 2-Acyl-sn-glycero-3-phosphoethanolamine (n-C14:0) + H+ + Tetradecanoate (n-C14:0) in the periplasm. Phospholipase A1 (phosphatidylethanolamine, n-C14:0) (periplasm), no gene assigned.
- H2O + Phosphatidylethanolamine (ditetradec-7-enoyl, n-C14:1) => 2-Acyl-sn-glycero-3-phosphoethanolamine (n-C14:1) + H+ + Tetradecenoate (n-C14:1) in the periplasm. Phospholipase A1 (phosphatidylethanolamine, n-C14:1) (periplasm), no gene assigned.
- H2O + Phosphatidylethanolamine (dihexadec-9enoyl, n-C16:1) => 2-Acyl-sn-glycero-3-phosphoethanolamine (n-C16:1) + H+ + Hexadecenoate (n-C16:1) in the periplasm. Phospholipase A1 (phosphatidylethanolamine, n-C16:1) (periplasm), no gene assigned.
- H2O + Phosphatidylethanolamine (dioctadecanoyl, n-C18:0) => 2-Acyl-sn-glycero-3-phosphoethanolamine (n-C18:0) + H+ + Octadecanoate (n-C18:0) in the periplasm. Phospholipase A1 (phosphatidylethanolamine, n-C18:0) (periplasm) (EC 3.1.1.32), no gene assigned.
- H2O + Phosphatidylethanolamine (dioctadec-11-enoyl, n-C18:1) => 2-Acyl-sn-glycero-3-phosphoethanolamine (n-C18:1) + H+ + Octadecenoate (n-C18:1) in the periplasm. Phospholipase A1 (phosphatidylethanolamine, n-C18:1) (periplasm), no gene assigned.

Genes: k141_24_6, k141_78_283, k141_79_171, k141_98_439, k141_10_56, k141_33_148, k141_44_104, k141_22_32, k141_33_121, k141_79_283, k141_98_133, k141_10_22, k141_19_44, k141_98_248, k141_15_38, k141_15_36, k141_79_108, k141_79_107